GCF_009876375.1 (pascalaldo/bigg_models_data): Transport of unknown mechanism
Organism: an organism or community that the file does not name
3 reactions.
The model file names no subsystems; reactions are grouped by the subsystem or pathway that their identifiers have in BiGG, VMH, KEGG or MetaCyc, so a group may be only a fragment of its pathway.

- 2,3-Dihydroxybenzoate [cytosol] + H+ [cytosol] → 2,3-dihydroxybenzoate [extracellular space]. DH23t, no gene assigned.
Boundary reactions, cytosol, both ways: Biotin.
Boundary reactions, extracellular space, leaves the system: Hydroxylamine.